One subsystem of Path2Models BMID000000142735, a genome-scale metabolic model of Chlamydia trachomatis L2b/Ams3: 9 reactions and 10 genes.
The model assigns no subsystems; reactions are grouped by the KEGG pathway of their KEGG reaction, so a group may be only a fragment of its pathway. Arrows are two-way because the pipeline did not curate directions.

- beta-D-fructofuranose 6-phosphate(2-) ⇌ alpha-D-glucose 6-phosphate(2-) in the intracellular. alpha-D-Glucose 6-phosphate ketol-isomerase (EC 5.3.1.9), encoded by L2BAMS3_00391 or MetaCyc_GJU4_399_MONOMER. KEGG R02740.
- alpha-D-glucose 6-phosphate(2-) ⇌ alpha-D-glucose 1-phosphate(2-) in the intracellular. alpha-D-Glucose 1-phosphate 1,6-phosphomutase (EC 5.4.2.10, 5.4.2.2, 5.4.2.5, 5.4.2.6, 5.4.2.8), encoded by MetaCyc_GJU4_309_MONOMER. KEGG R00959.
- H(+) + ATP + alpha-D-glucose 1-phosphate(2-) ⇌ diphosphate(3-) + ADP-D-glucose in the intracellular. ATP:alpha-D-glucose-1-phosphate adenylyltransferase (EC 2.7.7.27), encoded by L2BAMS3_00513 or MetaCyc_GJU4_519_MONOMER. KEGG R00948.
- linear maltodextrin + ADP ⇌ ADP-D-glucose + linear maltodextrin in the intracellular. ADP-glucose:1,4-alpha-D-glucan 4-alpha-D-glucosyltransferase (EC 2.4.1.21), encoded by L2BAMS3_00846. KEGG R02421, R06049.
- linear maltodextrin ⇌ starch in the intracellular. 1,4-alpha-D-Glucan:1,4-alpha-D-glucan 6-alpha-D-(1,4-alpha-D-glucano)-transferase (EC 2.4.1.18), encoded by L2BAMS3_00925. KEGG R02110, R06186.
- linear maltodextrin + alpha-D-glucose 1-phosphate(2-) ⇌ starch + phosphate in the intracellular. 1,4-alpha-D-Glucan:orthophosphate alpha-D-glucosyltransferase (EC 2.4.1.1), encoded by L2BAMS3_00253. KEGG R02111, R06185.
- alpha,alpha-trehalose ⇌ starch in the intracellular. R09995, encoded by L2BAMS3_00044. KEGG R09995.
- maltose ⇌ D-glucopyranose + linear maltodextrin in the intracellular. 1,4-alpha-D-Glucan:1,4-alpha-D-glucan 4-alpha-D-glycosyltransferase (EC 2.4.1.25), encoded by L2BAMS3_00088. KEGG R05196, R06069.
- maltose + H2O ⇌ 2 alpha-D-glucose in the intracellular. maltose glucohydrolase (EC 3.2.1.20), encoded by L2BAMS3_00088. KEGG R00028, R06084.

Genes: L2BAMS3_00391, MetaCyc_GJU4_399_MONOMER, L2BAMS3_00513, MetaCyc_GJU4_519_MONOMER, L2BAMS3_00925, L2BAMS3_00253, L2BAMS3_00088, L2BAMS3_00846, L2BAMS3_00044, MetaCyc_GJU4_309_MONOMER

Subsystem: Starch and sucrose metabolism